Cofactor and Prosthetic Group Biosynthesis in Salmonella enterica subsp. enterica serovar Typhimurium str. LT2
Subsystem of Sty_STM_v1.0 (opencobra/cobratoolbox), a genome-scale metabolic model of Salmonella enterica subsp. enterica serovar Typhimurium str. LT2. It holds 177 reactions and 153 genes.

1. 4 amino 4 deoxychorismate synthase (ADCS), EC 2.6.1.85
   chorismate + L-Glutamine -> L-Glutamate + 4-amino-4-deoxychorismate  (cytosol)
   Genes: pabA [STM3469] and pabB [STM1824]

2. 4 aminobenzoate synthase (ADCL), EC 4.1.3.38
   4-amino-4-deoxychorismate -> Pyruvate + H + 4-Aminobenzoate  (cytosol)
   Genes: pabC [STM1198]

3. dihydropteroate synthase (DHPS2), EC 2.5.1.15
   4-Aminobenzoate + 6-hydroxymethyl-dihydropterin-pyrophosphate -> Diphosphate + Dihydropteroate  (cytosol)
   Genes: folP [STM3295]

4. dihydrofolate synthase (DHFS), EC 6.3.2.12, 6.3.2.17
   ATP + L-Glutamate + Dihydropteroate -> H + ADP + Phosphate + 7-8-Dihydrofolate  (cytosol)
   Genes: folC [STM2365]

5. dihydrofolate reductase (DHFR), EC 1.5.1.3
   H + Nicotinamide-adenine-dinucleotide-phosphate-reduced + 7-8-Dihydrofolate <-> Nicotinamide-adenine-dinucleotide-phosphate + 5-6-7-8-Tetrahydrofolate  (cytosol)
   Genes: folA [STM0087]

6. glutathione oxidoreductase (GTHOr), EC 1.8.1.7
   H + Nicotinamide-adenine-dinucleotide-phosphate-reduced + Oxidized-glutathione <-> 2 Reduced-glutathione + Nicotinamide-adenine-dinucleotide-phosphate  (cytosol)
   Genes: gor [STM3597]

7. formaldehyde glutathione ligase spontaneous (FALGTHLs), EC 4.4.1.22
   Reduced-glutathione + Formaldehyde <-> hydroxymethylglutathione  (cytosol)
   Genes: none (spontaneous)

8. formaldehyde dehydrogenase (FALDH2), EC 1.1.1, 1.1.1.284
   Nicotinamide-adenine-dinucleotide + hydroxymethylglutathione <-> H + S-Formylglutathione + Nicotinamide-adenine-dinucleotide-reduced  (cytosol)
   Genes: STM1627

9. S Formylglutathione hydralase (SFGTHi), EC 3.1.2.12
   S-Formylglutathione + H2O -> Reduced-glutathione + H + Formate  (cytosol)
   Genes: yeiG [STM2194]

10. Biotin sulfoxide reductase (BSORx)
   H + Nicotinamide-adenine-dinucleotide-reduced + d-biotin-d-sulfoxide -> Nicotinamide-adenine-dinucleotide + Biotin + H2O  (cytosol)
   Genes: bisC [STM3644]

11. 4 amino 2 methyl 5 phosphomethylpyrimidine synthetase (AMPMS2)
   Nicotinamide-adenine-dinucleotide + 5-amino-1-5-phospho-D-ribosyl-imidazole + H2O -> 3 H + 4-Amino-2-methyl-5-phosphomethylpyrimidine + 2 Formate + Nicotinamide-adenine-dinucleotide-reduced  (cytosol)
   Genes: thiC [STM4164]

12. phosphomethylpyrimidine kinase (PMPK), EC 2.7.4.7
   ATP + 4-Amino-2-methyl-5-phosphomethylpyrimidine -> ADP + 2-Methyl-4-amino-5-hydroxymethylpyrimidine-diphosphate  (cytosol)
   Genes: thiD [STM2146]

13. 2 Methyl 4 amino 5 hydroxymethylpyrimidine diphosphatase (2MAHMP)
   2-Methyl-4-amino-5-hydroxymethylpyrimidine-diphosphate + H2O -> H + 4-Amino-2-methyl-5-phosphomethylpyrimidine + Phosphate  (cytosol)
   Genes: cof [STM0457] or ymfB [STM1235]

14. thiamine phosphate diphosphorylase (TMPPP), EC 2.5.1.3
   H + 2-Methyl-4-amino-5-hydroxymethylpyrimidine-diphosphate + 4-Methyl-5-2-phosphoethyl-thiazole -> Diphosphate + Thiamin-monophosphate  (cytosol)
   Genes: thiE [STM4163]

15. thiamine phosphate kinase (TMPK), EC 2.7.4.16
   ATP + Thiamin-monophosphate -> ADP + Thiamine-diphosphate  (cytosol)
   Genes: thiL [STM0419]

16. 2 oxoglutarate decarboxylase (OXGDC2), EC 4.1.1.71
   H + Thiamine-diphosphate + 2-Oxoglutarate -> CO2 + Succinate-semialdehyde-thiamin-diphosphate-anion  (cytosol)
   Genes: menD [STM2309]

17. 2 succinyl 6 hydroxy 2 4 cyclohexadiene 1 carboxylate synthase (SHCHCS2)
   Isochorismate + Succinate-semialdehyde-thiamin-diphosphate-anion -> Pyruvate + 2-Succinyl-6-hydroxy-2-4-cyclohexadiene-1-carboxylate + Thiamine-diphosphate  (cytosol)
   Genes: menD [STM2309]

18. O succinylbenzoate CoA synthase (SUCBZS), EC 4.2.1.113
   2-Succinyl-6-hydroxy-2-4-cyclohexadiene-1-carboxylate -> H2O + o-Succinylbenzoate  (cytosol)
   Genes: menC [STM2306]

19. o succinylbenzoate CoA ligase (SUCBZL), EC 6.2.1.26
   ATP + Coenzyme-A + o-Succinylbenzoate -> O-Succinylbenzoyl-CoA + Diphosphate + AMP  (cytosol)
   Genes: menE [STM2305]

20. naphthoate synthase (NPHS), EC 4.1.3.36
   O-Succinylbenzoyl-CoA -> Coenzyme-A + 1-4-Dihydroxy-2-naphthoate  (cytosol)
   Genes: menB [STM2307]

21. acyl carrier protein synthase (ACPS1), EC 2.7.8.7
   Coenzyme-A + apoprotein-acyl-carrier-protein -> H + Adenosine-3-5-bisphosphate + acyl-carrier-protein  (cytosol)
   Genes: acpS [STM2577] or acpT [STM3583]

22. 8 amino 7 oxononanoate synthase (AOXSr), EC 2.3.1.47
   L-Alanine + Pimeloyl-CoA + H <-> 8-Amino-7-oxononanoate + Coenzyme-A + CO2  (cytosol)
   Genes: bioF [STM0795]

23. adenosylmethionine 8 amino 7 oxononanoate transaminase (AMAOTr), EC 2.6.1.62
   8-Amino-7-oxononanoate + S-Adenosyl-L-methionine <-> S-Adenosyl-4-methylthio-2-oxobutanoate + 7-8-Diaminononanoate  (cytosol)
   Genes: bioA [STM0793]

24. dethiobiotin synthase (DBTS), EC 6.3.3.3
   ATP + CO2 + 7-8-Diaminononanoate -> Dethiobiotin + 3 H + ADP + Phosphate  (cytosol)
   Genes: bioD [STM0797] or ynfK [STM1489]

25. Biotin synthase (BTS4), EC 2.8.1.6
   Dethiobiotin + S-Adenosyl-L-methionine + Sulfur -> L-Methionine + H + 5-Deoxyadenosine + Biotin  (cytosol)
   Genes: bioB [STM0794]

26. 5 deoxyadenosine nuclosidase (5DOAN)
   5-Deoxyadenosine + H2O -> Adenine + 5-deoxyribose  (cytosol)
   Genes: pfs [STM0207]

27. 1 4 dihydroxy 2 naphthoate octaprenyltransferase (DHNAOT4), EC 2.5.1.74
   H + all-trans-Octaprenyl-diphosphate + 1-4-Dihydroxy-2-naphthoate -> 2-Demethylmenaquinol-8 + Diphosphate + CO2  (cytosol)
   Genes: menA [STM4090]

28. S adenosylmethione2 demthylmenaquinole methyltransferase menaquinone 8 (AMMQLT8), EC 2.1.1.163
   2-Demethylmenaquinol-8 + S-Adenosyl-L-methionine -> H + Menaquinol-8 + S-Adenosyl-L-homocysteine  (cytosol)
   Genes: ubiE [STM3970]

29. 1 deoxy D xylulose 5 phosphate synthase (DXPS), EC 2.2.1.7
   Pyruvate + H + Glyceraldehyde-3-phosphate -> CO2 + 1-deoxy-D-xylulose-5-phosphate  (cytosol)
   Genes: dxs [STM0422]

30. 1 deoxy D xylulose reductoisomerase (DXPRIi), EC 1.1.1.267
   H + Nicotinamide-adenine-dinucleotide-phosphate-reduced + 1-deoxy-D-xylulose-5-phosphate -> 2-C-methyl-D-erythritol-4-phosphate + Nicotinamide-adenine-dinucleotide-phosphate  (cytosol)
   Genes: dxr [STM0220]

31. 2 C methyl D erythritol 4 phosphate cytidylyltransferase (MEPCT), EC 2.7.7.60
   2-C-methyl-D-erythritol-4-phosphate + H + CTP -> Diphosphate + 4-cytidine-5-diphospho-2-C-methyl-D-erythritol  (cytosol)
   Genes: ispD [STM2930]

32. 4 cytidine 5 diphospho 2 C methyl D erythritol kinase (CDPMEK), EC 2.7.1.148
   ATP + 4-cytidine-5-diphospho-2-C-methyl-D-erythritol -> H + ADP + 2-phospho-4-cytidine-5-diphospho-2-C-methyl-D-erythritol  (cytosol)
   Genes: ipk [STM1779]

33. 2 C methyl D erythritol 2 4 cyclodiphosphate synthase (MECDPS), EC 4.6.1.12
   2-phospho-4-cytidine-5-diphospho-2-C-methyl-D-erythritol -> 2-C-methyl-D-erythritol-2-4-cyclodiphosphate + CMP  (cytosol)
   Genes: ispF [STM2929]

34. 2C methyl D erythritol 2 4 cyclodiphosphate dehydratase (MECDPDH2)
   2-C-methyl-D-erythritol-2-4-cyclodiphosphate + Nicotinamide-adenine-dinucleotide-reduced -> Nicotinamide-adenine-dinucleotide + 1-hydroxy-2-methyl-2-E-butenyl-4-diphosphate + H2O  (cytosol)
   Genes: gcpE [STM2523]

35. 1 hydroxy 2 methyl 2 E butenyl 4 diphosphate reductase dmpp (DMPPS), EC 1.17.1.2
   H + 1-hydroxy-2-methyl-2-E-butenyl-4-diphosphate + Nicotinamide-adenine-dinucleotide-reduced -> Dimethylallyl-diphosphate + Nicotinamide-adenine-dinucleotide + H2O  (cytosol)
   Genes: lytB [STM0049]

36. dimethylallyltranstransferase (DMATT), EC 2.5.1.1
   Dimethylallyl-diphosphate + Isopentenyl-diphosphate -> Diphosphate + Geranyl-diphosphate  (cytosol)
   Genes: ispA [STM0423]

37. geranyltranstransferase (GRTT), EC 2.5.1.10
   Isopentenyl-diphosphate + Geranyl-diphosphate -> Diphosphate + Farnesyl-diphosphate  (cytosol)
   Genes: ispA [STM0423]

38. Heme O synthase (HEMEOS), EC 2.5.1.-
   Protoheme + Farnesyl-diphosphate + H2O -> Diphosphate + Heme-O  (cytosol)
   Genes: cyoE [STM0439]

39. Octaprenyl pyrophosphate synthase (OCTDPS), EC 2.5.1.90
   5 Isopentenyl-diphosphate + Farnesyl-diphosphate -> 5 Diphosphate + all-trans-Octaprenyl-diphosphate  (cytosol)
   Genes: ispB [STM3305]

40. Hydroxybenzoate octaprenyltransferase (HBZOPT), EC 2.5.1.39
   all-trans-Octaprenyl-diphosphate + 4-Hydroxybenzoate -> Diphosphate + 3-Octaprenyl-4-hydroxybenzoate  (cytosol)
   Genes: ubiA [STM4234]

41. Octaprenyl hydroxybenzoate decarboxylase (OPHBDC), EC 4.1.1.98
   H + 3-Octaprenyl-4-hydroxybenzoate -> CO2 + 2-Octaprenylphenol  (cytosol)
   Genes: yigC [STM3978] or ubiX [STM2356]

42. 2 Octaprenylphenol hydroxylase (OPHHX)
   0.5 O2 + 2-Octaprenylphenol -> 2-Octaprenyl-6-hydroxyphenol  (cytosol)
   Genes: aarF [STM3972]

43. 2 octaprenyl 6 hydroxyphenol methylase (OHPHM), EC 2.1.1.222
   2-Octaprenyl-6-hydroxyphenol + S-Adenosyl-L-methionine -> 2-Octaprenyl-6-methoxyphenol + H + S-Adenosyl-L-homocysteine  (cytosol)
   Genes: ubiG [STM2276]

44. 2 octaprenyl 6 methoxyphenol hydroxylase (OMPHHX)
   2-Octaprenyl-6-methoxyphenol + 0.5 O2 -> 2-Octaprenyl-6-methoxy-1-4-benzoquinol  (cytosol)
   Genes: ubiH [STM3057]

45. 2 Octaprenyl 6 methoxy benzoquinol methylase (OMBZLM), EC 2.1.1.201
   2-Octaprenyl-6-methoxy-1-4-benzoquinol + S-Adenosyl-L-methionine -> H + S-Adenosyl-L-homocysteine + 2-Octaprenyl-3-methyl-6-methoxy-1-4-benzoquinol  (cytosol)
   Genes: ubiE [STM3970]

46. 2 Octaprenyl 3 methyl 6 methoxy 1 4 benzoquinol hydroxylase (OMMBLHX)
   2-Octaprenyl-3-methyl-6-methoxy-1-4-benzoquinol + 0.5 O2 -> 2-Octaprenyl-3-methyl-5-hydroxy-6-methoxy-1-4-benzoquinol  (cytosol)
   Genes: ubiF [STM0671]

47. 3 Dimethylubiquinonol 3 methyltransferase (DMQMT), EC 2.1.1.64
   S-Adenosyl-L-methionine + 2-Octaprenyl-3-methyl-5-hydroxy-6-methoxy-1-4-benzoquinol -> H + S-Adenosyl-L-homocysteine + Ubiquinol-8  (cytosol)
   Genes: ubiG [STM2276]

48. 2 Octaprenyl 3 methyl 6 methoxy 1 4 benzoquinol hydroxylase anaerobic (OMMBLHX3)
   2 ATP + Nicotinamide-adenine-dinucleotide + 2-Octaprenyl-3-methyl-6-methoxy-1-4-benzoquinol + 3 H2O -> 3 H + 2 ADP + Nicotinamide-adenine-dinucleotide-reduced + 2 Phosphate + 2-Octaprenyl-3-methyl-5-hydroxy-6-methoxy-1-4-benzoquinol  (cytosol)

49. FAD reductase (FADRx), EC 1.5.1.36, 1.5.1.37, 1.5.1.45
   H + Nicotinamide-adenine-dinucleotide-reduced + Flavin-adenine-dinucleotide-oxidized -> Nicotinamide-adenine-dinucleotide + Flavin-adenine-dinucleotide-reduced  (cytosol)
   Genes: ubiB [STM3979]

50. Fe III reduction (FE3Ri)
   2 Fe3 + Flavin-adenine-dinucleotide-reduced -> 2 H + Flavin-adenine-dinucleotide-oxidized + 2 Fe2  (cytosol)
   Genes: ubiB [STM3979]

51. FAD reductase (FADRx2), EC 1.5.1.30, 1.5.1.45
   H + Nicotinamide-adenine-dinucleotide-phosphate-reduced + Flavin-adenine-dinucleotide-oxidized -> Flavin-adenine-dinucleotide-reduced + Nicotinamide-adenine-dinucleotide-phosphate  (cytosol)
   Genes: cysI [STM2947] and cysJ [STM2948]

52. NADP phosphatase (NADPPPS), EC 3.1.3.-, 3.1.3.1, 3.1.3.2
   Nicotinamide-adenine-dinucleotide-phosphate + H2O -> Nicotinamide-adenine-dinucleotide + Phosphate  (cytosol)

53. 2 3 dihydro 2 3 dihydroxybenzoate dehydrogenase (DHBD), EC 1.3.1.28
   Nicotinamide-adenine-dinucleotide + 2-3-Dihydro-2-3-dihydroxybenzoate -> H + 2-3-Dihydroxybenzoate + Nicotinamide-adenine-dinucleotide-reduced  (cytosol)
   Genes: entA [STM0598]

54. 2 3 dihydroxybenzoate adenylate synthase (DHBS), EC 2.7.7.58
   ATP + H + 2-3-Dihydroxybenzoate -> 2-3-Dihydroxybenzoyl-adenylate + Diphosphate  (cytosol)
   Genes: entE [STM0596]

55. enterochelin synthase (ENTCS)
   3 2-3-Dihydroxybenzoyl-adenylate + 3 L-seryl-AMP -> Enterochelin + 9 H + 6 AMP  (cytosol)
   Genes: entD [STM0584]

56. flavin reductase NAD (FLVRx), EC 1.5.1.36, 1.5.1.41
   H + Nicotinamide-adenine-dinucleotide-reduced + Riboflavin -> Nicotinamide-adenine-dinucleotide + Reduced-riboflavin  (cytosol)
   Genes: ubiB [STM3979]

57. Erythrose 4 phosphate dehydrogenase (E4PD), EC 1.2.1.72
   Nicotinamide-adenine-dinucleotide + D-Erythrose-4-phosphate + H2O -> 2 H + 4-Phospho-D-erythronate + Nicotinamide-adenine-dinucleotide-reduced  (cytosol)
   Genes: epd [STM3070]

58. Erythronate 4 phosphate 4per dehydrogenase (PERD), EC 1.1.1.290
   4-Phospho-D-erythronate + Nicotinamide-adenine-dinucleotide <-> H + Nicotinamide-adenine-dinucleotide-reduced + 2-Oxo-3-hydroxy-4-phosphobutanoate  (cytosol)
   Genes: pdxB [STM2370]

59. FMN reductase (FMNRx), EC 1.5.1.-, 1.5.1.36, 1.5.1.39
   H + FMN + Nicotinamide-adenine-dinucleotide-reduced -> Nicotinamide-adenine-dinucleotide + Reduced-FMN  (cytosol)
   Genes: ubiB [STM3979]

60. cob II yrinate a c diamide reductase (COB2NDARED)
   2 Cob-II-yrinate-a-c-diamide + Reduced-FMN <-> 2 H + FMN + 2 Cob-I-yrinate-a-c-diamide  (cytosol)
   Genes: none (spontaneous)

61. cob I yrinate a c diamide adenosyltransferase 1 (COB1NDAAT1)
   ATP + H + Cob-I-yrinate-a-c-diamide <-> Inorganic-triphosphate + Adenosyl-cobyrinate-a-c-diamide  (cytosol)
   Genes: pduO [STM2050] or btuR [STM1718]

62. adenosylcobyric acid synthase (ADCOBNSYN)
   4 ATP + 4 L-Glutamine + Adenosyl-cobyrinate-a-c-diamide + 4 H2O -> 4 H + 4 ADP + 4 L-Glutamate + Adenosylcobyric-acid + 4 Phosphate  (cytosol)
   Genes: cbiP [STM2019]

63. Adenosyl cobinamide phosphate synthase (ADOCBIPS)
   ATP + Adenosylcobyric-acid + D-1-Aminopropan-2-ol-O-phosphate -> H + ADP + Phosphate + Adenosyl-cobinamide-phosphate  (cytosol)
   Genes: cibB [STM2034]

64. Adenosyl cobinamide phosphate guanyltransferase (ACBIPGT), EC 2.7.7.62
   GTP + H + Adenosyl-cobinamide-phosphate -> Diphosphate + Adenosine-GDP-cobinamide  (cytosol)
   Genes: cobU [STM2018]

65. Adenosylcobalamin phosphate synthase (ADOCBLPS)
   N1-5-Phospho-alpha-D-ribosyl-5-6-dimethylbenzimidazole + Adenosine-GDP-cobinamide -> H + Adenosylcobalamin-phosphate + GMP  (cytosol)
   Genes: cobS [STM2017]

66. Adenosylcobalamin phosphate phosphatase (ADOCBLPP)
   Adenosylcobalamin-phosphate [cytosol] + H2O [periplasm] -> Phosphate [periplasm] + Adenosylcobalamin [cytosol]
   Genes: cobC [STM0643]

67. cob I alamin adenosyltransferase (CBLAT), EC 2.5.1.17
   ATP + Cob-I-alamin + H <-> Inorganic-triphosphate + Adenosylcobalamin  (cytosol)
   Genes: btuR [STM1718] or pduO [STM2050] or eutT [STM2467]

68. Cobinamide adenyltransferase (CBIAT), EC 2.5.1.17
   ATP + Cobinamide + H <-> Inorganic-triphosphate + Adenosyl-cobinamide  (cytosol)
   Genes: btuR [STM1718]

69. Adenosyl cobinamide kinase (ADOCBIK), EC 2.7.1.156
   ATP + Adenosyl-cobinamide -> H + ADP + Adenosyl-cobinamide-phosphate  (cytosol)
   Genes: cobU [STM2018] or ycfN [STM1208]

70. gamma glutamylcysteine synthetase (GLUCYS), EC 6.3.2.2
   ATP + L-Glutamate + L-Cysteine -> H + ADP + Phosphate + gamma-L-Glutamyl-L-cysteine  (cytosol)
   Genes: gshA [STM2818]

71. glutathione synthetase (GTHS), EC 6.3.2.3
   ATP + gamma-L-Glutamyl-L-cysteine + Glycine -> Reduced-glutathione + H + ADP + Phosphate  (cytosol)
   Genes: gshB [STM3095]

72. Glutamyl tRNA synthetase (GLUTRS), EC 6.1.1, 6.1.1.17, 6.1.1.24
   ATP + L-Glutamate + tRNA-Glu -> Diphosphate + AMP + L-Glutamyl-tRNA-Glu  (cytosol)
   Genes: gltX [STM2415]

73. glutamyl tRNA reductase (GLUTRR), EC 1.2.1.70
   H + Nicotinamide-adenine-dinucleotide-phosphate-reduced + L-Glutamyl-tRNA-Glu -> L-Glutamate-1-semialdehyde + Nicotinamide-adenine-dinucleotide-phosphate + tRNA-Glu  (cytosol)
   Genes: hemA [STM1777]

74. glutamate 1 semialdehyde aminotransferase (G1SAT), EC 5.4.3.8
   L-Glutamate-1-semialdehyde <-> 5-Amino-4-oxopentanoate  (cytosol)
   Genes: hemL [STM0202]

75. porphobilinogen synthase (PPBNGS), EC 4.2.1.24
   2 5-Amino-4-oxopentanoate -> H + 2 H2O + Porphobilinogen  (cytosol)
   Genes: hemB [STM0372]

76. hydroxymethylbilane synthase (HMBS), EC 2.5.1.61, 4.3.1.8
   H2O + 4 Porphobilinogen -> 4 Ammonium + Hydroxymethylbilane  (cytosol)
   Genes: hemC [STM3938]

77. uroporphyrinogen III synthase (UPP3S), EC 4.2.1.75
   Hydroxymethylbilane -> Uroporphyrinogen-III + H2O  (cytosol)
   Genes: hemD [STM3937]

78. uroporphyrinogen methyltransferase (UPP3MT), EC 2.1.1.107
   2 S-Adenosyl-L-methionine + Uroporphyrinogen-III -> H + dihydrosirohydrochlorin + 2 S-Adenosyl-L-homocysteine  (cytosol)
   Genes: hemX [STM3936] or cysG [STM3477]

79. sirohydrochlorin dehydrogenase NAD (SHCHD2), EC 1.3.1.76
   dihydrosirohydrochlorin + Nicotinamide-adenine-dinucleotide -> H + Nicotinamide-adenine-dinucleotide-reduced + sirohydrochlorin  (cytosol)
   Genes: cysG [STM3477]

80. 1 hydroxy 2 methyl 2 E butenyl 4 diphosphate reductase ipdp (IPDPS), EC 1.17.1.2
   H + 1-hydroxy-2-methyl-2-E-butenyl-4-diphosphate + Nicotinamide-adenine-dinucleotide-reduced -> Nicotinamide-adenine-dinucleotide + Isopentenyl-diphosphate + H2O  (cytosol)
   Genes: lytB [STM0049]

81. isopentenyl diphosphate D isomerase (IPDDI), EC 5.3.3.2
   Isopentenyl-diphosphate <-> Dimethylallyl-diphosphate  (cytosol)
   Genes: idi [STM3039]

82. Undecaprenyl diphosphate synthase (UDCPDPS), EC 2.5.1, 2.5.1.31, 2.5.1.
   8 Isopentenyl-diphosphate + Farnesyl-diphosphate -> 8 Diphosphate + Undecaprenyl-diphosphate  (cytosol)
   Genes: uppS [STM0221]

83. NAD diphosphatase (NADDP), EC 3.6.1.22, 3.6.1.9
   Nicotinamide-adenine-dinucleotide + H2O -> 2 H + NMN + AMP  (cytosol)
   Genes: lig [STM2427] or yjaD [STM4166]

84. nicotinamide nucleotide adenylyltransferase (NMNAT), EC 2.7.7.1, 2.7.7.18
   ATP + H + NMN -> Diphosphate + Nicotinamide-adenine-dinucleotide  (cytosol)
   Genes: nadD [STM0645] or nadR [STM4580.S]

85. NAD kinase (NADK), EC 2.7.1.23
   ATP + Nicotinamide-adenine-dinucleotide -> H + ADP + Nicotinamide-adenine-dinucleotide-phosphate  (cytosol)
   Genes: yfjB [STM2683]

86. NAD nucleosidase (NADN), EC 3.2.2.5, 3.2.2.6, 3.5.1.-
   Nicotinamide-adenine-dinucleotide + H2O -> Nicotinamide + H + ADPribose  (cytosol)

87. nicotinamidase (NNAM), EC 3.5.1.19
   Nicotinamide + H2O -> Ammonium + Nicotinate  (cytosol)
   Genes: pncA [STM1293]

88. nicotinic acid mononucleotide pyrophosphorylase (NAMNPP), EC 6.3.4.21
   ATP + 5-Phospho-alpha-D-ribose-1-diphosphate + H2O + Nicotinate -> Diphosphate + ADP + Nicotinate-D-ribonucleotide + Phosphate  (cytosol)
   Genes: pncB [STM1004]

89. 2 octaprenyl 6 methoxyphenol hydroxylase anaerobic (OMPHHX3)
   2 ATP + 2-Octaprenyl-6-methoxyphenol + Nicotinamide-adenine-dinucleotide + 3 H2O -> 2-Octaprenyl-6-methoxy-1-4-benzoquinol + 3 H + 2 ADP + Nicotinamide-adenine-dinucleotide-reduced + 2 Phosphate  (cytosol)

90. 2 Octaprenylphenol hydroxylase anaerobic (OPHHX3)
   2 ATP + Nicotinamide-adenine-dinucleotide + 3 H2O + 2-Octaprenylphenol -> 2-Octaprenyl-6-hydroxyphenol + 3 H + 2 ADP + Nicotinamide-adenine-dinucleotide-reduced + 2 Phosphate  (cytosol)

91. pyridoxine 5 phosphate oxidase anaerboic (PDX5PO2)
   Pyridoxine-5-phosphate + Nicotinamide-adenine-dinucleotide -> H + Nicotinamide-adenine-dinucleotide-reduced + Pyridoxal-5-phosphate  (cytosol)

92. D alanine transaminase (ALATA_D2)
   D-Alanine + Pyridoxal-5-phosphate -> Pyruvate + Pyridoxamine-5-phosphate  (cytosol)
   Genes: glyA [STM2555] or ltaA [STM0934]

93. hypothetical enyme (HYPOE), EC 3.1.3.74
   Pyridoxamine-5-phosphate + H2O -> Phosphate + Pyridoxamine  (cytosol)

94. pyridoxamine kinase (PYDAMK), EC 2.7.1.35
   ATP + Pyridoxamine -> H + ADP + Pyridoxamine-5-phosphate  (cytosol)
   Genes: pdxK [STM2435]

95. pyridoxamine 5 phosphate oxidase (PYAM5PO), EC 1.4.3.5
   Pyridoxamine-5-phosphate + O2 + H2O -> Hydrogen-peroxide + Ammonium + Pyridoxal-5-phosphate  (cytosol)
   Genes: pdxH [STM1448]

96. alanine transaminase (ALATA_L2)
   L-Alanine + Pyridoxal-5-phosphate -> Pyruvate + Pyridoxamine-5-phosphate  (cytosol)
   Genes: ltaA [STM0934] or glyA [STM2555]

97. Pyridoxal 5 phosphate phosphatase (PYDXPP), EC 3.1.3.74
   H2O + Pyridoxal-5-phosphate -> Pyridoxal + Phosphate  (cytosol)

98. pyridoxal kinase (PYDXK), EC 2.7.1.35
   ATP + Pyridoxal -> H + ADP + Pyridoxal-5-phosphate  (cytosol)
   Genes: pdxK [STM2435] or pdxY [STM1450]

99. Pyridoxine 5 phosphate synthase (PDX5PS)
   Nicotinamide-adenine-dinucleotide + 1-deoxy-D-xylulose-5-phosphate + O-Phospho-4-hydroxy-L-threonine -> H + Pyridoxine-5-phosphate + CO2 + Nicotinamide-adenine-dinucleotide-reduced + Phosphate + 2 H2O  (cytosol)
   Genes: (pdxA [STM0091] or STM0163) and pdxJ [STM2578]

100. pyridoxine 5 phosphate oxidase (PDX5POi), EC 1.4.3.5
   Pyridoxine-5-phosphate + O2 -> Hydrogen-peroxide + Pyridoxal-5-phosphate  (cytosol)
   Genes: pdxH [STM1448]

101. Pyridoxine 5 phosphate phosphatase (PDXPP), EC 3.1.3.74
   Pyridoxine-5-phosphate + H2O -> Pyridoxine + Phosphate  (cytosol)

102. pyridoxine kinase (PYDXNK), EC 2.7.1.35
   ATP + Pyridoxine -> H + ADP + Pyridoxine-5-phosphate  (cytosol)
   Genes: pdxK [STM2435]

103. nicotinamide nucleotide amidase (NMNDA), EC 3.5.1.42
   NMN + H2O -> Ammonium + Nicotinate-D-ribonucleotide  (cytosol)

104. NMN nucleosidase (NMNN), EC 3.2.2.14
   NMN + H2O -> Nicotinamide + H + alpha-D-Ribose-5-phosphate  (cytosol)

105. sirohydrochlorin ferrochetalase (SHCHF), EC 4.99.1.4
   sirohydrochlorin + Fe2 -> 3 H + Siroheme  (cytosol)
   Genes: cysG [STM3477]

106. Sirohydrochlorin cobaltochelatase (DSCLCOCH), EC 4.99.1.3
   dihydrosirohydrochlorin + Co2 -> 2 H + Cobalt-precorrin-2  (cytosol)
   Genes: cbiK [STM2025] or cysG [STM3477]

107. Cobalt precorrin 2 methyltransferase (CODSCL2MT)
   S-Adenosyl-L-methionine + Cobalt-precorrin-2 -> Cobalt-precorrin-3 + H + S-Adenosyl-L-homocysteine  (cytosol)
   Genes: cbiL [STM2024]

108. Cobalt precorrin 3 C17 methyltransferase (CODSCL3MT)
   Cobalt-precorrin-3 + S-Adenosyl-L-methionine -> S-Adenosyl-L-homocysteine + Cobalt-precorrin-4  (cytosol)
   Genes: cbiH [STM2027]

109. Cobalt precorrin 4 methyltransferase (CODSCL4MT), EC 2.1.1.271
   S-Adenosyl-L-methionine + Cobalt-precorrin-4 -> H + S-Adenosyl-L-homocysteine + Cobalt-precorrin-5a  (cytosol)
   Genes: cbiF [STM2029]

110. Cobalt precorrin 5a deacetylation (CODSCL5DA), EC 3.7.1.12
   Cobalt-precorrin-5a + H2O -> Acetaldehyde + H + Cobalt-precorrin-5b  (cytosol)
   Genes: cbiG [STM2028]

111. Cobalt precorrin 5b methyltransferase (CODSCL5BMT), EC 2.1.1.195
   Cobalt-precorrin-5b + S-Adenosyl-L-methionine -> H + S-Adenosyl-L-homocysteine + Cobalt-precorrin-6a  (cytosol)
   Genes: cbiD [STM2032]

112. Cobalt precorrin 6a reductase (CODSCL6ARED)
   H + Nicotinamide-adenine-dinucleotide-phosphate-reduced + Cobalt-precorrin-6a -> Nicotinamide-adenine-dinucleotide-phosphate + Cobalt-precorrin-6b  (cytosol)
   Genes: cbiJ [STM2026]

113. Cobalt precorrin 6b methyltransferase (CODSCL6BMT)
   S-Adenosyl-L-methionine + Cobalt-precorrin-6b -> Cobalt-precorrin-7 + H + S-Adenosyl-L-homocysteine  (cytosol)
   Genes: cbiE [STM2031]

114. Cobalt precorrin 7 methyltransferase decarboxylase (CODSCL7MTDC)
   Cobalt-precorrin-7 + S-Adenosyl-L-methionine -> Cobalt-precorrin-8x + CO2 + S-Adenosyl-L-homocysteine  (cytosol)
   Genes: cbiT [STM2030]

115. Cobalt precorrin 8x isomerase (CODSCL8XI), EC 5.4.99.60
   Cobalt-precorrin-8x <-> Cobyrinate  (cytosol)
   Genes: cbiC [STM2033]

116. Cobyrinate amidation (COBNAD)
   2 ATP + Cobyrinate + 2 L-Glutamine + 2 H2O -> 2 H + 2 ADP + 2 L-Glutamate + Cob-II-yrinate-a-c-diamide + 2 Phosphate  (cytosol)
   Genes: cbiA [STM2035]

117. O Phospho 4 hydroxy L threonine2 oxoglutarate aminotransferase (OHPBAT), EC 2.6.1.52
   L-Glutamate + 2-Oxo-3-hydroxy-4-phosphobutanoate <-> O-Phospho-4-hydroxy-L-threonine + 2-Oxoglutarate  (cytosol)
   Genes: serC [STM0977]

118. uroporphyrinogen decarboxylase uroporphyrinogen III (UPPDC1), EC 4.1.1.37
   4 H + Uroporphyrinogen-III -> Coproporphyrinogen-III + 4 CO2  (cytosol)
   Genes: hemE [STM4167]

119. coproporphyrinogen oxidase O2 required (CPPPGO), EC 1.3.3.3
   2 H + Coproporphyrinogen-III + O2 -> 2 CO2 + Protoporphyrinogen-IX + 2 H2O  (cytosol)
   Genes: hemF [STM2451]

120. protoporphyrinogen oxidase aerobic (PPPGO), EC 1.3.3.4
   Protoporphyrinogen-IX + 1.5 O2 -> Protoporphyrin + 3 H2O  (cytosol)
   Genes: hemG [STM3987]

121. Ferrochelatase (FCLT), EC 4.99.1.1
   Protoporphyrin + Fe2 -> 2 H + Protoheme  (cytosol)
   Genes: hemH [STM0489]

122. protoporphyrinogen oxidase anaerobic (PPPGO3), EC 1.3.3.4
   3 Fumarate + Protoporphyrinogen-IX -> Protoporphyrin + 3 Succinate  (cytosol)
   Genes: hemG [STM3987]

123. Oxygen Independent coproporphyrinogen III oxidase (CPPPGO2), EC 1.3.98.3, 1.3.99.22
   Coproporphyrinogen-III + 2 S-Adenosyl-L-methionine -> 2 L-Methionine + 2 CO2 + 2 5-Deoxyadenosine + Protoporphyrinogen-IX  (cytosol)
   Genes: hemN [STM4004]

124. cob I yrinate a c diamide adenosyltransferase 2 (COB1NDAAT2)
   ATP + Cob-I-yrinate-a-c-diamide + H2O -> Diphosphate + Adenosyl-cobyrinate-a-c-diamide + Phosphate  (cytosol)
   Genes: eutT [STM2467]

125. FMN adenylyltransferase (FMNAT), EC 2.7.7.2
   ATP + H + FMN -> Diphosphate + Flavin-adenine-dinucleotide-oxidized  (cytosol)
   Genes: ribF [STM0045]

126. FMN reductase (FMNRx2), EC 1.5.1.-, 1.5.1.38, 1.5.1.39
   H + FMN + Nicotinamide-adenine-dinucleotide-phosphate-reduced -> Nicotinamide-adenine-dinucleotide-phosphate + Reduced-FMN  (cytosol)
   Genes: (cysI [STM2947] and cysJ [STM2948]) or ubiB [STM3979]

127. thiazole phosphate synthesis (THZPSN)
   ATP + L-Cysteine + 1-deoxy-D-xylulose-5-phosphate + L-Tyrosine -> L-Alanine + Diphosphate + H + 4-Hydroxy-benzyl-alcohol + CO2 + AMP + H2O + 4-Methyl-5-2-phosphoethyl-thiazole  (cytosol)
   Genes: nifS [STM2543] and thiF [STM4162] and (thiH [STM4159] and thiG [STM4160]) and thiI [STM0425] and STM4161

128. thiamin pyrophosphatase (TDP), EC 3.6.1, 3.6.1.-, 3.6.1.15
   Thiamine-diphosphate + H2O -> H + Thiamin-monophosphate + Phosphate  (cytosol)
   Genes: ymfB [STM1235]

129. aspartate 1 decarboxylase (ASP1DC), EC 4.1.1.11, 4.1.1.15
   H + L-Aspartate -> beta-Alanine + CO2  (cytosol)
   Genes: panD [STM0180]

130. pantothenate synthase (PANTS), EC 6.3.2.1
   beta-Alanine + ATP + R-Pantoate -> R-Pantothenate + Diphosphate + H + AMP  (cytosol)
   Genes: panC [STM0181]

131. pantothenate kinase (PNTK), EC 2.7.1.33
   R-Pantothenate + ATP -> H + ADP + D-4-Phosphopantothenate  (cytosol)
   Genes: coaA [STM4139]

132. phosphopantothenate cysteine ligase (PPNCL2), EC 6.3.2.5
   L-Cysteine + CTP + D-4-Phosphopantothenate -> Diphosphate + H + CMP + N-R-4-Phosphopantothenoyl-L-cysteine  (cytosol)
   Genes: dfp [STM3730]

133. phosphopantothenoylcysteine decarboxylase (PPCDC), EC 4.1.1.36
   H + N-R-4-Phosphopantothenoyl-L-cysteine -> CO2 + Pantetheine-4-phosphate  (cytosol)
   Genes: dfp [STM3730]

134. pantetheine phosphate adenylyltransferase (PTPATi), EC 2.7.7.3
   ATP + H + Pantetheine-4-phosphate -> Diphosphate + Dephospho-CoA  (cytosol)
   Genes: kdtB [STM3725]

135. dephospho CoA kinase (DPCOAK), EC 2.7.1.24
   ATP + Dephospho-CoA -> Coenzyme-A + H + ADP  (cytosol)
   Genes: yacE [STM0140]

136. triphosphoribosyl dephospho CoA synthase (TPRDCOAS), EC 2.4.2.52
   ATP + Dephospho-CoA -> 2-5-triphosphoribosyl-3-dephospho-CoA + Adenine  (cytosol)
   Genes: citG [STM0619]

137. L aspartate oxidase (ASPO3)
   Ubiquinone-8 + L-Aspartate -> Iminoaspartate + H + Ubiquinol-8  (cytosol)
   Genes: nadB [STM2641]

138. quinolinate synthase (QULNS), EC 2.5.1.72
   Iminoaspartate + Dihydroxyacetone-phosphate -> Phosphate + 2 H2O + Quinolinate  (cytosol)
   Genes: nadA [STM0756]

139. nicotinate nucleotide diphosphorylase carboxylating (NNDPR), EC 2.4.2.19
   2 H + 5-Phospho-alpha-D-ribose-1-diphosphate + Quinolinate -> Diphosphate + CO2 + Nicotinate-D-ribonucleotide  (cytosol)
   Genes: nadC [STM0145]

140. L aspartate oxidase (ASPO4)
   Menaquinone-8 + L-Aspartate -> Iminoaspartate + H + Menaquinol-8  (cytosol)
   Genes: nadB [STM2641]

141. L aspartate oxidase (ASPO5), EC 1.5.99
   Fumarate + L-Aspartate -> Iminoaspartate + H + Succinate  (cytosol)
   Genes: nadB [STM2641]

142. L aspartate oxidase (ASPO6), EC 1.4.3.16
   O2 + L-Aspartate -> Hydrogen-peroxide + Iminoaspartate + H  (cytosol)
   Genes: nadB [STM2641]

143. Biotin sulfoxide reductase (BSORy), EC 1.-.-.-
   H + Nicotinamide-adenine-dinucleotide-phosphate-reduced + d-biotin-d-sulfoxide -> Nicotinamide-adenine-dinucleotide-phosphate + Biotin + H2O  (cytosol)
   Genes: bisC [STM3644]

144. Chorismate pyruvate lyase (CHRPL), EC 4.1.3.40
   chorismate -> Pyruvate + 4-Hydroxybenzoate  (cytosol)
   Genes: ubiC [STM4233]

145. 3 4 Dihydroxy 2 butanone 4 phosphate synthase (DB4PS), EC 4.1.99.12
   D-Ribulose-5-phosphate -> H + Formate + 3-4-dihydroxy-2-butanone-4-phosphate  (cytosol)
   Genes: ribB [STM3195]

146. riboflavin synthase (RBFSa), EC 2.5.1.78, 2.5.1.9
   4-1-D-Ribitylamino-5-aminouracil + 3-4-dihydroxy-2-butanone-4-phosphate -> 6-7-Dimethyl-8-1-D-ribityl-lumazine + Phosphate + 2 H2O  (cytosol)
   Genes: ribE [STM1426]

147. riboflavin synthase (RBFSb), EC 2.5.1.9
   2 6-7-Dimethyl-8-1-D-ribityl-lumazine -> 4-1-D-Ribitylamino-5-aminouracil + Riboflavin  (cytosol)
   Genes: ribH [STM0417]

148. flavin reductase (FLVR), EC 1.5.1.30, 1.5.1.41
   H + Nicotinamide-adenine-dinucleotide-phosphate-reduced + Riboflavin -> Nicotinamide-adenine-dinucleotide-phosphate + Reduced-riboflavin  (cytosol)
   Genes: (cysI [STM2947] and cysJ [STM2948]) or ubiB [STM3979]

149. riboflavin kinase (RBFK), EC 2.7.1.26
   ATP + Riboflavin -> H + ADP + FMN  (cytosol)
   Genes: ribF [STM0045]

150. 1 Deoxy D xylulose kinase (DXYLK), EC 2.7.1
   ATP + 1-deoxy-D-xylulose -> H + ADP + 1-deoxy-D-xylulose-5-phosphate  (cytosol)
   Genes: xylB [STM3660]

151. GDP diphosphokinase (GDPDPK), EC 2.7.6.5
   ATP + GDP -> H + Guanosine-3-5-bis-diphosphate + AMP  (cytosol)
   Genes: relA [STM2956] or spoT [STM3742]

152. guanosine 3 5 bis diphosphate 3 diphosphatase (PPGPPDP), EC 3.1.7.2
   Guanosine-3-5-bis-diphosphate + H2O -> GDP + Diphosphate  (cytosol)
   Genes: spoT [STM3742]

153. glutathione hydralase periplasmic (GTHRDHpp), EC 3.4.19, 3.4.19.13
   Reduced-glutathione + H2O -> L-Glutamate + Cys-Gly  (periplasm)
   Genes: ggt [STM3551]

154. GTP cyclohydrolase I (GTPCI), EC 3.5.4.16
   GTP + H2O -> H + Formate + 2-Amino-4-hydroxy-6-erythro-1-2-3-trihydroxypropyl-dihydropteridine-triphosphate  (cytosol)
   Genes: folE [STM2193]

155. Dihydroneopterin triphosphate pyrophosphatase (DNTPPA), EC 3.6.1.67
   2-Amino-4-hydroxy-6-erythro-1-2-3-trihydroxypropyl-dihydropteridine-triphosphate + H2O -> Dihydroneopterin-monophosphate + Diphosphate + H  (cytosol)
   Genes: ntpA [STM1900] or mutT [STM0137]

156. Dihydroneopterin monophosphate dephosphorylase (DNMPPA), EC 3.6.1, 3.6.1.-
   Dihydroneopterin-monophosphate + H2O -> Phosphate + Dihydroneopterin  (cytosol)

157. dihydroneopterin aldolase (DHNPA2)
   Dihydroneopterin -> 6-hydroxymethyl-dihydropterin + Glycolaldehyde  (cytosol)
   Genes: folB [STM3206]

158. 6 hydroxymethyl dihydropterin pyrophosphokinase (HPPK2), EC 2.7.6.3
   ATP + 6-hydroxymethyl-dihydropterin -> H + AMP + 6-hydroxymethyl-dihydropterin-pyrophosphate  (cytosol)
   Genes: folK [STM0183]

159. GTP cyclohydrolase II 25drapp (GTPCII2), EC 3.5.4.25
   GTP + 3 H2O -> 2-5-Diamino-6-ribosylamino-4-3H-pyrimidinone-5-phosphate + Diphosphate + 2 H + Formate  (cytosol)
   Genes: ribA [STM1711]

160. diaminohydroxyphosphoribosylaminopryrimidine deaminase 25drapp (DHPPDA2), EC 3.5.4.26
   2-5-Diamino-6-ribosylamino-4-3H-pyrimidinone-5-phosphate + H + H2O -> Ammonium + 5-Amino-6-5-phosphoribosylamino-uracil  (cytosol)
   Genes: ribD [STM0416]

161. 5 amino 6 5 phosphoribosylamino uracil reductase (APRAUR), EC 1.1.1.193
   5-Amino-6-5-phosphoribosylamino-uracil + H + Nicotinamide-adenine-dinucleotide-phosphate-reduced -> 5-Amino-6-5-phosphoribitylamino-uracil + Nicotinamide-adenine-dinucleotide-phosphate  (cytosol)
   Genes: ribD [STM0416]

162. pyrimidine phosphatase (PMDPHT), EC 3.1.3.-, 3.1.3.104
   5-Amino-6-5-phosphoribitylamino-uracil + H2O -> Phosphate + 4-1-D-Ribitylamino-5-aminouracil  (cytosol)

163. GTP diphosphokinase (GTPDPK), EC 2.7.6.5
   ATP + GTP -> H + AMP + Guanosine-3-diphosphate-5-triphosphate  (cytosol)
   Genes: relA [STM2956]

164. guanosine 5 triphosphate 3 diphosphate diphosphatase (GTPDPDP), EC 3.6.1.11, 3.6.1.40
   Guanosine-3-diphosphate-5-triphosphate + H2O -> H + Guanosine-3-5-bis-diphosphate + Phosphate  (cytosol)
   Genes: gppA [STM3913]

165. hydroxyethylthiazole kinase (HETZK), EC 2.7.1.50
   ATP + 4-Methyl-5-2-hydroxyethyl-thiazole -> H + ADP + 4-Methyl-5-2-phosphoethyl-thiazole  (cytosol)
   Genes: thiM [STM2147]

166. hydroxymethylpyrimidine kinase ATP (HMPK1), EC 2.7.1.49
   ATP + 4-Amino-5-hydroxymethyl-2-methylpyrimidine -> H + ADP + 4-Amino-2-methyl-5-phosphomethylpyrimidine  (cytosol)
   Genes: thiD [STM2146] or pdxK [STM2435]

167. isochorismate synthase (ICHORS), EC 5.4.4.2
   chorismate <-> Isochorismate  (cytosol)
   Genes: menF [STM2310]

168. isochorismatase (ICHORT), EC 3.3.2.1
   H2O + Isochorismate -> Pyruvate + 2-3-Dihydro-2-3-dihydroxybenzoate  (cytosol)
   Genes: entB [STM0597]

169. Isochorismate Synthase (ICHORSi)
   chorismate -> Isochorismate  (cytosol)
   Genes: entC [STM0595] or menF [STM2310]

170. 3 methyl 2 oxobutanoate hydroxymethyltransferase (MOHMT), EC 2.1.2.11
   3-Methyl-2-oxobutanoate + 5-10-Methylenetetrahydrofolate + H2O -> 5-6-7-8-Tetrahydrofolate + 2-Dehydropantoate  (cytosol)
   Genes: panB [STM0182]

171. 2 dehydropantoate 2 reductase (DPR), EC 1.1.1.169
   H + Nicotinamide-adenine-dinucleotide-phosphate-reduced + 2-Dehydropantoate -> Nicotinamide-adenine-dinucleotide-phosphate + R-Pantoate  (cytosol)
   Genes: ilvC [STM3909] or apbA [STM0434] or STM2573

172. NAD synthase nh3 (NADS1), EC 6.3.1.5, 6.3.5.1
   ATP + Ammonium + Deamino-NAD -> Diphosphate + H + Nicotinamide-adenine-dinucleotide + AMP  (cytosol)
   Genes: nadE [STM1310]

173. L seryl adenylate synthase (SERASr)
   ATP + L-Serine + H <-> Diphosphate + L-seryl-AMP  (cytosol)
   Genes: entF [STM0588]

174. thiamine kinase (TMK), EC 2.7.1.89
   ATP + Thiamin -> H + ADP + Thiamin-monophosphate  (cytosol)
   Genes: ycfN [STM1208]

175. L threonine kinase (LTHRK), EC 2.7.1.177
   ATP + L-Threonine -> H + ADP + L-Threonine-O-3-phosphate  (cytosol)
   Genes: pduX [STM2058]

176. L threonine phosphate decarboxylase (THRPDC), EC 4.1.1.81
   H + L-Threonine-O-3-phosphate -> CO2 + D-1-Aminopropan-2-ol-O-phosphate  (cytosol)
   Genes: cobD [STM0644]

177. 1 amino 2 propanol kinase (APPK)
   ATP + R-1-Amino-2-propanol -> ADP + D-1-Aminopropan-2-ol-O-phosphate  (cytosol)